Pathway: Biosynthesis of secondary metabolites - Francisella hispaniensis 3523 (part 1 of 2)
KEGG pathway fcn01110
Organism: Francisella hispaniensis 3523 (Prokaryotes > Bacteria > other Gammaproteobacteria > Francisella)
Projected from a reference pathway through KEGG orthologs, so not all of it need apply to this organism.
Class: Pathway map

Valine/isoleucine biosynthesis, pyruvate => valine / 2-oxobutanoate => isoleucine (module M00019, complete in this genome)
1. Pyruvate <=> (S)-2-Acetolactate. (S)-2-Acetolactate + CO2 <=> 2 Pyruvate (R00226, EC 2.2.1.6). Catalysed by acetolactate synthase I/II/III large subunit: FN3523_0836; acetolactate synthase I/III small subunit: FN3523_0837.
2. (S)-2-Acetolactate <=> 3-Hydroxy-3-methyl-2-oxobutanoic acid (R05071, EC 1.1.1.86). Catalysed by ketol-acid reductoisomerase: FN3523_0838.
3. 3-Hydroxy-3-methyl-2-oxobutanoic acid <=> (R)-2,3-Dihydroxy-3-methylbutanoate. (R)-2,3-Dihydroxy-3-methylbutanoate + NADP+ <=> 3-Hydroxy-3-methyl-2-oxobutanoic acid + NADPH + H+ (R04440, EC 1.1.1.86). Catalysed by ketol-acid reductoisomerase: FN3523_0838.
Alternative to steps 2-3: (S)-2-Acetolactate => (R)-2,3-Dihydroxy-3-methylbutanoate. (R)-2,3-Dihydroxy-3-methylbutanoate + NADP+ <=> (S)-2-Acetolactate + NADPH + H+ (R04439, EC 1.1.1.86). Catalysed by ketol-acid reductoisomerase: FN3523_0838.
4. (R)-2,3-Dihydroxy-3-methylbutanoate <=> 3-Methyl-2-oxobutanoic acid. (R)-2,3-Dihydroxy-3-methylbutanoate <=> 3-Methyl-2-oxobutanoic acid + H2O (R04441, EC 4.2.1.9). Catalysed by dihydroxy-acid dehydratase: FN3523_0835.
5. 3-Methyl-2-oxobutanoic acid <=> L-Valine. L-Valine + 2-Oxoglutarate <=> 3-Methyl-2-oxobutanoic acid + L-Glutamate (R01214, EC 2.6.1.42). Catalysed by branched-chain amino acid aminotransferase: FN3523_0042.
6. New starting compound: 2-Oxobutanoate <=> (S)-2-Aceto-2-hydroxybutanoate. Pyruvate + 2-Oxobutanoate <=> (S)-2-Aceto-2-hydroxybutanoate + CO2 (R08648, EC 2.2.1.6). Catalysed by acetolactate synthase I/II/III large subunit: FN3523_0836; acetolactate synthase I/III small subunit: FN3523_0837.
7. (S)-2-Aceto-2-hydroxybutanoate <=> (R)-3-Hydroxy-3-methyl-2-oxopentanoate (R05069, EC 1.1.1.86). Catalysed by ketol-acid reductoisomerase: FN3523_0838.
8. (R)-3-Hydroxy-3-methyl-2-oxopentanoate <=> (R)-2,3-Dihydroxy-3-methylpentanoate. (R)-2,3-Dihydroxy-3-methylpentanoate + NADP+ <=> (R)-3-Hydroxy-3-methyl-2-oxopentanoate + NADPH + H+ (R05068, EC 1.1.1.86). Catalysed by ketol-acid reductoisomerase: FN3523_0838.
9. (R)-2,3-Dihydroxy-3-methylpentanoate <=> (S)-3-Methyl-2-oxopentanoic acid. (R)-2,3-Dihydroxy-3-methylpentanoate <=> (S)-3-Methyl-2-oxopentanoic acid + H2O (R05070, EC 4.2.1.9). Catalysed by dihydroxy-acid dehydratase: FN3523_0835.
10. (S)-3-Methyl-2-oxopentanoic acid <=> L-Isoleucine. L-Isoleucine + 2-Oxoglutarate <=> (S)-3-Methyl-2-oxopentanoic acid + L-Glutamate (R02199, EC 2.6.1.42). Catalysed by branched-chain amino acid aminotransferase: FN3523_0042.

Shikimate pathway, phosphoenolpyruvate + erythrose-4P => chorismate (module M00022, complete in this genome)
1. Phosphoenolpyruvate + D-Erythrose 4-phosphate <=> 2-Dehydro-3-deoxy-D-arabino-heptonate 7-phosphate. Phosphoenolpyruvate + D-Erythrose 4-phosphate + H2O <=> 2-Dehydro-3-deoxy-D-arabino-heptonate 7-phosphate + Orthophosphate (R01826, EC 2.5.1.54). Catalysed by 3-deoxy-7-phosphoheptulonate synthase: FN3523_0943.
2. 2-Dehydro-3-deoxy-D-arabino-heptonate 7-phosphate <=> 3-Dehydroquinate. 2-Dehydro-3-deoxy-D-arabino-heptonate 7-phosphate <=> 3-Dehydroquinate + Orthophosphate (R03083, EC 4.2.3.4). Catalysed by 3-dehydroquinate synthase: FN3523_1170.
3. 3-Dehydroquinate <=> 3-Dehydroshikimate. 3-Dehydroquinate <=> 3-Dehydroshikimate + H2O (R03084, EC 4.2.1.10). Catalysed by 3-dehydroquinate dehydratase II: FN3523_0504.
4. 3-Dehydroshikimate <=> Shikimate. Shikimate + NADP+ <=> 3-Dehydroshikimate + NADPH + H+ (R02413, EC 1.1.1.25). Catalysed by shikimate dehydrogenase: FN3523_0057.
5. Shikimate <=> Shikimate 3-phosphate. ATP + Shikimate <=> ADP + Shikimate 3-phosphate (R02412, EC 2.7.1.71). Catalysed by shikimate kinase: FN3523_1171.
6. Shikimate 3-phosphate <=> 5-O-(1-Carboxyvinyl)-3-phosphoshikimate. Phosphoenolpyruvate + Shikimate 3-phosphate <=> Orthophosphate + 5-O-(1-Carboxyvinyl)-3-phosphoshikimate (R03460, EC 2.5.1.19). Catalysed by 3-phosphoshikimate 1-carboxyvinyltransferase: FN3523_0784.
7. 5-O-(1-Carboxyvinyl)-3-phosphoshikimate <=> Chorismate. 5-O-(1-Carboxyvinyl)-3-phosphoshikimate <=> Chorismate + Orthophosphate (R01714, EC 4.2.3.5). Catalysed by chorismate synthase: FN3523_0367.

Tryptophan biosynthesis, chorismate => tryptophan (module M00023, complete in this genome)
1. Chorismate <=> Anthranilate. Chorismate + Ammonia <=> Anthranilate + Pyruvate + H2O (R00985, EC 4.1.3.27). Catalysed by anthranilate synthase component I: FN3523_1852; anthranilate synthase component II: FN3523_0962, FN3523_1851. Alternatively: Chorismate + L-Glutamine <=> Anthranilate + Pyruvate + L-Glutamate (R00986, EC 4.1.3.27). Catalysed by anthranilate synthase component I: FN3523_1852; anthranilate synthase component II: FN3523_0962, FN3523_1851.
2. Anthranilate <=> N-(5-Phospho-D-ribosyl)anthranilate. N-(5-Phospho-D-ribosyl)anthranilate + Diphosphate <=> Anthranilate + 5-Phospho-alpha-D-ribose 1-diphosphate (R01073, EC 2.4.2.18). Catalysed by anthranilate phosphoribosyltransferase: FN3523_1850.
3. N-(5-Phospho-D-ribosyl)anthranilate <=> 1-(2-Carboxyphenylamino)-1-deoxy-D-ribulose 5-phosphate (R03509, EC 5.3.1.24). Catalysed by indole-3-glycerol phosphate synthase / phosphoribosylanthranilate isomerase: FN3523_1845.
4. 1-(2-Carboxyphenylamino)-1-deoxy-D-ribulose 5-phosphate <=> Indoleglycerol phosphate. 1-(2-Carboxyphenylamino)-1-deoxy-D-ribulose 5-phosphate <=> Indoleglycerol phosphate + CO2 + H2O (R03508, EC 4.1.1.48). Catalysed by indole-3-glycerol phosphate synthase / phosphoribosylanthranilate isomerase: FN3523_1845.
5. Indoleglycerol phosphate <=> L-Tryptophan. L-Serine + Indoleglycerol phosphate <=> L-Tryptophan + D-Glyceraldehyde 3-phosphate + H2O (R02722, EC 4.2.1.20). Catalysed by tryptophan synthase alpha chain: FN3523_1809; tryptophan synthase beta chain: FN3523_1808.

Threonine biosynthesis, aspartate => homoserine => threonine (module M00018, complete in this genome)
1. L-Aspartate <=> 4-Phospho-L-aspartate. ATP + L-Aspartate <=> ADP + 4-Phospho-L-aspartate (R00480, EC 2.7.2.4). Catalysed by aspartate kinase: FN3523_1797; bifunctional aspartokinase / homoserine dehydrogenase 1: FN3523_0484.
2. 4-Phospho-L-aspartate <=> L-Aspartate 4-semialdehyde. L-Aspartate 4-semialdehyde + Orthophosphate + NADP+ <=> 4-Phospho-L-aspartate + NADPH + H+ (R02291, EC 1.2.1.11). Catalysed by aspartate-semialdehyde dehydrogenase: FN3523_0483.
3. L-Aspartate 4-semialdehyde <=> L-Homoserine. L-Homoserine + NAD+ <=> L-Aspartate 4-semialdehyde + NADH + H+ (R01773, EC 1.1.1.3). Catalysed by bifunctional aspartokinase / homoserine dehydrogenase 1: FN3523_0484. Alternatively: L-Homoserine + NADP+ <=> L-Aspartate 4-semialdehyde + NADPH + H+ (R01775, EC 1.1.1.3). Catalysed by bifunctional aspartokinase / homoserine dehydrogenase 1: FN3523_0484.
4. L-Homoserine <=> O-Phospho-L-homoserine. ATP + L-Homoserine <=> ADP + O-Phospho-L-homoserine (R01771, EC 2.7.1.39). Catalysed by homoserine kinase: FN3523_0485.
5. O-Phospho-L-homoserine <=> L-Threonine. O-Phospho-L-homoserine + H2O <=> L-Threonine + Orthophosphate (R01466, EC 4.2.3.1). Catalysed by threonine synthase: FN3523_0486, FN3523_0834.

Leucine biosynthesis, 2-oxoisovalerate => 2-oxoisocaproate (module M00432, complete in this genome)
1. 3-Methyl-2-oxobutanoic acid + Acetyl-CoA <=> alpha-Isopropylmalate. alpha-Isopropylmalate + CoA <=> Acetyl-CoA + 3-Methyl-2-oxobutanoic acid + H2O (R01213, EC 2.3.3.13). Catalysed by 2-isopropylmalate synthase: FN3523_0041.
2. alpha-Isopropylmalate <=> (2R,3S)-3-Isopropylmalate. alpha-Isopropylmalate <=> 2-Isopropylmaleate + H2O (R03968, EC 4.2.1.33). Catalysed by 3-isopropylmalate/(R)-2-methylmalate dehydratase large subunit: FN3523_0040; 3-isopropylmalate/(R)-2-methylmalate dehydratase small subunit: FN3523_0039. Then: (2R,3S)-3-Isopropylmalate <=> 2-Isopropylmaleate + H2O (R04001, EC 4.2.1.33). Catalysed by 3-isopropylmalate/(R)-2-methylmalate dehydratase large subunit: FN3523_0040; 3-isopropylmalate/(R)-2-methylmalate dehydratase small subunit: FN3523_0039.
3. (2R,3S)-3-Isopropylmalate => 4-Methyl-2-oxopentanoate. (2R,3S)-3-Isopropylmalate + NAD+ <=> (2S)-2-Isopropyl-3-oxosuccinate + NADH + H+ (R04426, EC 1.1.1.85). Catalysed by 3-isopropylmalate dehydrogenase: FN3523_0038. Then: 4-Methyl-2-oxopentanoate + CO2 <=> (2S)-2-Isopropyl-3-oxosuccinate (R01652). Non-enzymatic.

Heme biosynthesis, plants and bacteria, glutamate => heme (module M00121, partly present)
1. L-Glutamate <=> L-Glutamyl-tRNA(Glu). tRNA(Glu) + L-Glutamate + ATP <=> L-Glutamyl-tRNA(Glu) + Diphosphate + AMP (R05578, EC 6.1.1.17). Catalysed by glutamyl-tRNA synthetase: FN3523_0209.
2. L-Glutamyl-tRNA(Glu) <=> (S)-4-Amino-5-oxopentanoate. L-Glutamyl-tRNA(Glu) + NADPH + H+ <=> (S)-4-Amino-5-oxopentanoate + tRNA(Glu) + NADP+ (R04109, EC 1.2.1.70). Catalysed by glutamyl-tRNA reductase: FN3523_1609.
3. (S)-4-Amino-5-oxopentanoate <=> 5-Aminolevulinate. 5-Aminolevulinate <=> (S)-4-Amino-5-oxopentanoate (R02272, EC 5.4.3.8). Catalysed by glutamate-1-semialdehyde 2,1-aminomutase: FN3523_0980.
4. 5-Aminolevulinate <=> Porphobilinogen. 2 5-Aminolevulinate <=> Porphobilinogen + 2 H2O (R00036, EC 4.2.1.24). Catalysed by porphobilinogen synthase: FN3523_1253.
5. Porphobilinogen <=> Hydroxymethylbilane. 4 Porphobilinogen + H2O <=> Hydroxymethylbilane + 4 Ammonia (R00084, EC 2.5.1.61). Catalysed by hydroxymethylbilane synthase: FN3523_0121.
6. Hydroxymethylbilane <=> Uroporphyrinogen III. Hydroxymethylbilane <=> Uroporphyrinogen III + H2O (R03165, EC 4.2.1.75). Catalysed by uroporphyrinogen-III synthase: FN3523_1434.
7. Uroporphyrinogen III <=> Coproporphyrinogen III. Uroporphyrinogen III <=> Coproporphyrinogen III + 4 CO2 (R03197, EC 4.1.1.37). Catalysed by uroporphyrinogen decarboxylase: FN3523_1731.
8. Coproporphyrinogen III <=> Protoporphyrinogen IX. Coproporphyrinogen III + Oxygen <=> Protoporphyrinogen IX + 2 CO2 + 2 H2O (R03220, EC 1.3.3.3). Catalysed by coproporphyrinogen III oxidase: FN3523_1058.
9. Protoporphyrinogen IX => Protoporphyrin. Reaction R03222 or R09489 or R12605. No gene is listed for this step.
10. Protoporphyrin <=> Heme. Protoporphyrin + Fe2+ <=> Heme + 2 H+ (R00310, EC 4.98.1.1). Catalysed by protoporphyrin/coproporphyrin ferrochelatase: FN3523_0749.

Riboflavin biosynthesis, plants and bacteria, GTP => riboflavin/FMN/FAD (module M00125, partly present)
1. GTP <=> 2,5-Diamino-6-(5-phospho-D-ribosylamino)pyrimidin-4(3H)-one. GTP + 4 H2O <=> Formate + 2,5-Diamino-6-(5-phospho-D-ribosylamino)pyrimidin-4(3H)-one + 2 Orthophosphate (R00425, EC 3.5.4.25). Catalysed by 3,4-dihydroxy 2-butanone 4-phosphate synthase / GTP cyclohydrolase II: FN3523_0096.
2. 2,5-Diamino-6-(5-phospho-D-ribosylamino)pyrimidin-4(3H)-one <=> 5-Amino-6-(5'-phosphoribosylamino)uracil. 2,5-Diamino-6-(5-phospho-D-ribosylamino)pyrimidin-4(3H)-one + H2O <=> 5-Amino-6-(5'-phosphoribosylamino)uracil + Ammonia (R03459, EC 3.5.4.26). Catalysed by diaminohydroxyphosphoribosylaminopyrimidine deaminase / 5-amino-6-(5-phosphoribosylamino)uracil reductase: FN3523_0098.
3. 5-Amino-6-(5'-phosphoribosylamino)uracil <=> 5-Amino-6-(5'-phospho-D-ribitylamino)uracil. 5-Amino-6-(5'-phospho-D-ribitylamino)uracil + NADP+ <=> 5-Amino-6-(5'-phosphoribosylamino)uracil + NADPH + H+ (R03458, EC 1.1.1.193). Catalysed by diaminohydroxyphosphoribosylaminopyrimidine deaminase / 5-amino-6-(5-phosphoribosylamino)uracil reductase: FN3523_0098.
4. 5-Amino-6-(5'-phospho-D-ribitylamino)uracil <=> 5-Amino-6-(1-D-ribitylamino)uracil. Reaction R07280. No gene is listed for this step.
5. New starting compound: D-Ribulose 5-phosphate <=> L-3,4-Dihydroxybutan-2-one 4-phosphate. D-Ribulose 5-phosphate <=> L-3,4-Dihydroxybutan-2-one 4-phosphate + Formate (R07281, EC 4.1.99.12). Catalysed by 3,4-dihydroxy 2-butanone 4-phosphate synthase / GTP cyclohydrolase II: FN3523_0096.
6. 5-Amino-6-(1-D-ribitylamino)uracil + L-3,4-Dihydroxybutan-2-one 4-phosphate <=> 6,7-Dimethyl-8-(D-ribityl)lumazine. 5-Amino-6-(1-D-ribitylamino)uracil + L-3,4-Dihydroxybutan-2-one 4-phosphate <=> 6,7-Dimethyl-8-(D-ribityl)lumazine + 2 H2O + Orthophosphate (R04457, EC 2.5.1.78). Catalysed by 6,7-dimethyl-8-ribityllumazine synthase: FN3523_0095.
7. 6,7-Dimethyl-8-(D-ribityl)lumazine <=> Riboflavin. 2 6,7-Dimethyl-8-(D-ribityl)lumazine <=> Riboflavin + 5-Amino-6-(1-D-ribitylamino)uracil (R00066, EC 2.5.1.9). Catalysed by riboflavin synthase: FN3523_0097.
8. Riboflavin <=> FMN. ATP + Riboflavin <=> ADP + FMN (R00549, EC 2.7.1.26). Catalysed by riboflavin kinase / FMN adenylyltransferase: FN3523_0406.
9. FMN <=> FAD. ATP + FMN <=> Diphosphate + FAD (R00161, EC 2.7.7.2). Catalysed by riboflavin kinase / FMN adenylyltransferase: FN3523_0406.

Ubiquinone biosynthesis, prokaryotes, chorismate (+ polyprenyl-PP) => ubiquinol (module M00117, partly present)
1. Chorismate <=> 4-Hydroxybenzoate. 4-Hydroxybenzoate + Pyruvate <=> Chorismate (R01302, EC 4.1.3.40). Catalysed by chorismate lyase: FN3523_0350.
2. 4-Hydroxybenzoate + all-trans-Polyprenyl diphosphate <=> 4-Hydroxy-3-polyprenylbenzoate. all-trans-Polyprenyl diphosphate + 4-Hydroxybenzoate <=> 4-Hydroxy-3-polyprenylbenzoate + Diphosphate (R05000, EC 2.5.1.39). Catalysed by 4-hydroxybenzoate polyprenyltransferase: FN3523_0349.
3. 4-Hydroxy-3-polyprenylbenzoate <=> 2-Polyprenylphenol. Reaction R04985. No gene is listed for this step.
4. 2-Polyprenylphenol <=> 2-Polyprenyl-6-hydroxyphenol. 2-Polyprenylphenol + NADPH + H+ + Oxygen <=> 2-Polyprenyl-6-hydroxyphenol + NADP+ + H2O (R08768, EC 1.14.13.240). Catalysed by 2-polyprenylphenol 6-hydroxylase: FN3523_1304.
5. 2-Polyprenyl-6-hydroxyphenol <=> 2-Polyprenyl-6-methoxyphenol. 2-Polyprenyl-6-hydroxyphenol + S-Adenosyl-L-methionine <=> 2-Polyprenyl-6-methoxyphenol + S-Adenosyl-L-homocysteine (R08769, EC 2.1.1.222). Catalysed by 2-polyprenyl-6-hydroxyphenyl methylase / 3-demethylubiquinone-9 3-methyltransferase: FN3523_0297.
6. 2-Polyprenyl-6-methoxyphenol <=> 2-Methoxy-6-all-trans-polyprenyl-1,4-benzoquinol. 2-Polyprenyl-6-methoxyphenol + Oxygen <=> 2-Methoxy-6-all-trans-polyprenyl-1,4-benzoquinol + H2O (R12658, EC 1.14.13.-). Catalysed by 2-octaprenyl-6-methoxyphenol hydroxylase: FN3523_1305.
7. 2-Methoxy-6-all-trans-polyprenyl-1,4-benzoquinol <=> 5-Methoxy-2-methyl-3-(all-trans-polyprenyl)benzene-1,4-diol. S-Adenosyl-L-methionine + 2-Methoxy-6-all-trans-polyprenyl-1,4-benzoquinol <=> S-Adenosyl-L-homocysteine + 5-Methoxy-2-methyl-3-(all-trans-polyprenyl)benzene-1,4-diol (R09737, EC 2.1.1.201). Catalysed by demethylmenaquinone methyltransferase / 2-methoxy-6-polyprenyl-1,4-benzoquinol methylase: FN3523_0420.
8. 5-Methoxy-2-methyl-3-(all-trans-polyprenyl)benzene-1,4-diol <=> 3-Demethylubiquinol. 5-Methoxy-2-methyl-3-(all-trans-polyprenyl)benzene-1,4-diol + Reduced acceptor + Oxygen <=> 3-Demethylubiquinol + Acceptor + H2O (R12067, EC 1.14.99.60). Catalysed by 3-demethoxyubiquinol 3-hydroxylase: FN3523_1083.
9. 3-Demethylubiquinol <=> Ubiquinol. S-Adenosyl-L-methionine + 3-Demethylubiquinol <=> S-Adenosyl-L-homocysteine + Ubiquinol (R12657, EC 2.1.1.64). Catalysed by 2-polyprenyl-6-hydroxyphenyl methylase / 3-demethylubiquinone-9 3-methyltransferase: FN3523_0297.

C5 isoprenoid biosynthesis, non-mevalonate pathway (module M00096, partly present)
1. D-Glyceraldehyde 3-phosphate + Pyruvate <=> 1-Deoxy-D-xylulose 5-phosphate. Pyruvate + D-Glyceraldehyde 3-phosphate <=> 1-Deoxy-D-xylulose 5-phosphate + CO2 (R05636, EC 2.2.1.7). Catalysed by 1-deoxy-D-xylulose-5-phosphate synthase: FN3523_0881.
2. 1-Deoxy-D-xylulose 5-phosphate <=> 2-C-Methyl-D-erythritol 4-phosphate. 2-C-Methyl-D-erythritol 4-phosphate + NADP+ <=> 1-Deoxy-D-xylulose 5-phosphate + NADPH + H+ (R05688, EC 1.1.1.267). Catalysed by 1-deoxy-D-xylulose-5-phosphate reductoisomerase: FN3523_1549.
3. 2-C-Methyl-D-erythritol 4-phosphate <=> 4-(Cytidine 5'-diphospho)-2-C-methyl-D-erythritol. 2-C-Methyl-D-erythritol 4-phosphate + CTP <=> 4-(Cytidine 5'-diphospho)-2-C-methyl-D-erythritol + Diphosphate (R05633, EC 2.7.7.60). Catalysed by 2-C-methyl-D-erythritol 4-phosphate cytidylyltransferase: FN3523_0568.
4. 4-(Cytidine 5'-diphospho)-2-C-methyl-D-erythritol <=> 2-Phospho-4-(cytidine 5'-diphospho)-2-C-methyl-D-erythritol. 4-(Cytidine 5'-diphospho)-2-C-methyl-D-erythritol + ATP <=> 2-Phospho-4-(cytidine 5'-diphospho)-2-C-methyl-D-erythritol + ADP (R05634, EC 2.7.1.148). Catalysed by 4-diphosphocytidyl-2-C-methyl-D-erythritol kinase: FN3523_0132.
5. 2-Phospho-4-(cytidine 5'-diphospho)-2-C-methyl-D-erythritol <=> 2-C-Methyl-D-erythritol 2,4-cyclodiphosphate. 2-Phospho-4-(cytidine 5'-diphospho)-2-C-methyl-D-erythritol <=> 2-C-Methyl-D-erythritol 2,4-cyclodiphosphate + CMP (R05637, EC 4.6.1.12). Catalysed by 2-C-methyl-D-erythritol 2,4-cyclodiphosphate synthase: FN3523_0759.
6. 2-C-Methyl-D-erythritol 2,4-cyclodiphosphate <=> 1-Hydroxy-2-methyl-2-butenyl 4-diphosphate. 2-C-Methyl-D-erythritol 2,4-cyclodiphosphate + 2 Reduced ferredoxin <=> 1-Hydroxy-2-methyl-2-butenyl 4-diphosphate + H2O + 2 Oxidized ferredoxin (R08689, EC 1.17.7.1). Catalysed by (E)-4-hydroxy-3-methylbut-2-enyl-diphosphate synthase: FN3523_0798. Alternatively: 1-Hydroxy-2-methyl-2-butenyl 4-diphosphate + H2O + Oxidized flavodoxin <=> 2-C-Methyl-D-erythritol 2,4-cyclodiphosphate + Reduced flavodoxin (R10859, EC 1.17.7.3). Catalysed by (E)-4-hydroxy-3-methylbut-2-enyl-diphosphate synthase: FN3523_0798.
7. 1-Hydroxy-2-methyl-2-butenyl 4-diphosphate <=> Isopentenyl diphosphate. 1-Hydroxy-2-methyl-2-butenyl 4-diphosphate + 2 Reduced ferredoxin + 2 H+ <=> Isopentenyl diphosphate + 2 Oxidized ferredoxin + H2O (R05884, EC 1.17.7.4). Catalysed by 4-hydroxy-3-methylbut-2-en-1-yl diphosphate reductase: FN3523_0325.
8. Isopentenyl diphosphate <=> Dimethylallyl diphosphate. Reaction R01123. No gene is listed for this step.

Lysine biosynthesis, DAP aminotransferase pathway, aspartate => lysine (module M00527, partly present)
1. L-Aspartate <=> 4-Phospho-L-aspartate. Reaction R00480 (FN3523_1797, FN3523_0484), as in step 1 of module M00018.
2. 4-Phospho-L-aspartate <=> L-Aspartate 4-semialdehyde. Reaction R02291 (FN3523_0483), as in step 2 of module M00018.
3. L-Aspartate 4-semialdehyde <=> (2S,4S)-4-Hydroxy-2,3,4,5-tetrahydrodipicolinate. L-Aspartate 4-semialdehyde + Pyruvate <=> (2S,4S)-4-Hydroxy-2,3,4,5-tetrahydrodipicolinate + H2O (R10147, EC 4.3.3.7). Catalysed by 4-hydroxy-tetrahydrodipicolinate synthase: FN3523_1795.
4. (2S,4S)-4-Hydroxy-2,3,4,5-tetrahydrodipicolinate <=> 2,3,4,5-Tetrahydrodipicolinate. 2,3,4,5-Tetrahydrodipicolinate + NAD+ + H2O <=> (2S,4S)-4-Hydroxy-2,3,4,5-tetrahydrodipicolinate + NADH + H+ (R04198, EC 1.17.1.8). Catalysed by 4-hydroxy-tetrahydrodipicolinate reductase: FN3523_1796. Alternatively: 2,3,4,5-Tetrahydrodipicolinate + NADP+ + H2O <=> (2S,4S)-4-Hydroxy-2,3,4,5-tetrahydrodipicolinate + NADPH + H+ (R04199, EC 1.17.1.8). Catalysed by 4-hydroxy-tetrahydrodipicolinate reductase: FN3523_1796.
5. 2,3,4,5-Tetrahydrodipicolinate <=> LL-2,6-Diaminoheptanedioate. Reaction R07613. No gene is listed for this step.
6. LL-2,6-Diaminoheptanedioate <=> meso-2,6-Diaminoheptanedioate. Reaction R02735. No gene is listed for this step.
7. meso-2,6-Diaminoheptanedioate <=> L-Lysine. meso-2,6-Diaminoheptanedioate <=> L-Lysine + CO2 (R00451, EC 4.1.1.20). Catalysed by diaminopimelate decarboxylase: FN3523_0708, FN3523_1593, FN3523_1793.

Pantothenate biosynthesis, valine/L-aspartate => pantothenate (module M00119, partly present)
1. L-Valine <=> 3-Methyl-2-oxobutanoic acid. Reaction R01214 (FN3523_0042), as in step 5 of module M00019.
2. 3-Methyl-2-oxobutanoic acid <=> 2-Dehydropantoate. 5,10-Methylenetetrahydrofolate + 3-Methyl-2-oxobutanoic acid + H2O <=> Tetrahydrofolate + 2-Dehydropantoate (R01226, EC 2.1.2.11). Catalysed by 3-methyl-2-oxobutanoate hydroxymethyltransferase: FN3523_1416.
3. 2-Dehydropantoate <=> (R)-Pantoate. (R)-Pantoate + NADP+ <=> 2-Dehydropantoate + NADPH + H+ (R02472, EC 1.1.1.169). Catalysed by 2-dehydropantoate 2-reductase: FN3523_1415.
4. New starting compound: L-Aspartate <=> beta-Alanine. L-Aspartate <=> beta-Alanine + CO2 (R00489, EC 4.1.1.11, 4.1.1.15). Catalysed by aspartate 1-decarboxylase: FN3523_1418; glutamate decarboxylase: FN3523_1773.
5. (R)-Pantoate + beta-Alanine <=> Pantothenate. ATP + (R)-Pantoate + beta-Alanine <=> AMP + Diphosphate + Pantothenate (R02473, EC 6.3.2.1). Catalysed by pantoate--beta-alanine ligase: FN3523_1417.

Glyoxylate cycle (module M00012, partly present)
1. Acetyl-CoA + Oxaloacetate <=> Citrate. Citrate + CoA <=> Acetyl-CoA + H2O + Oxaloacetate (R00351, EC 2.3.3.1). Catalysed by citrate synthase: FN3523_1699.
2. Citrate <=> cis-Aconitate. Citrate <=> cis-Aconitate + H2O (R01325, EC 4.2.1.3). Catalysed by aconitate hydratase: FN3523_1684.
3. cis-Aconitate <=> Isocitrate. Isocitrate <=> cis-Aconitate + H2O (R01900, EC 4.2.1.3). Catalysed by aconitate hydratase: FN3523_1684.
4. Isocitrate <=> Glyoxylate. Reaction R00479. No gene is listed for this step.
5. Acetyl-CoA + Glyoxylate => (S)-Malate. Reaction R00472 or R00473 then R10612. No gene is listed for this step.
6. (S)-Malate <=> Oxaloacetate. (S)-Malate + NAD+ <=> Oxaloacetate + NADH + H+ (R00342, EC 1.1.1.37). Catalysed by malate dehydrogenase: FN3523_1085.

Phenylalanine biosynthesis, chorismate => phenylpyruvate => phenylalanine (module M00024, partly present)
1. Chorismate <=> Prephenate (R01715, EC 5.4.99.5). Catalysed by chorismate mutase: FN3523_0030; chorismate mutase: FN3523_0326; chorismate mutase / prephenate dehydrogenase: FN3523_0034.
2. Prephenate <=> Phenylpyruvate. Prephenate <=> Phenylpyruvate + H2O + CO2 (R01373, EC 4.2.1.51, 4.2.1.91). Catalysed by cyclohexadienyl dehydratase: FN3523_0175; prephenate dehydratase: FN3523_1131.
3. Phenylpyruvate <=> L-Phenylalanine. L-Phenylalanine + 2-Oxoglutarate <=> Phenylpyruvate + L-Glutamate (R00694, EC 2.6.1.1). Catalysed by aspartate aminotransferase: FN3523_0375, FN3523_1181, FN3523_1792.

Trehalose biosynthesis, D-glucose-1P => trehalose (module M00565, partly present)
1. D-Glucose 1-phosphate <=> ADP-glucose. ATP + D-Glucose 1-phosphate <=> Diphosphate + ADP-glucose (R00948, EC 2.7.7.27). Catalysed by glucose-1-phosphate adenylyltransferase: FN3523_0475.
2. ADP-glucose <=> Amylose. ADP-glucose + Amylose <=> ADP + Amylose (R02421, EC 2.4.1.21). Catalysed by starch synthase: FN3523_0476, FN3523_1138.
3. Amylose <=> Starch (R02110, EC 2.4.1.18). Catalysed by 1,4-alpha-glucan branching enzyme: FN3523_0473.
4. Starch <=> Maltodextrin. Reaction R11261. No gene is listed for this step.
5. Maltodextrin <=> 1-alpha-D-[(1->4)-alpha-D-Glucosyl](n-1)-alpha-D-glucopyranoside. Reaction R01824. No gene is listed for this step.
6. 1-alpha-D-[(1->4)-alpha-D-Glucosyl](n-1)-alpha-D-glucopyranoside <=> alpha,alpha-Trehalose. Reaction R11256. No gene is listed for this step.

Ornithine-ammonia cycle (module M00978, partly present)
1. Ammonia <=> L-Glutamine. ATP + L-Glutamate + Ammonia <=> ADP + Orthophosphate + L-Glutamine (R00253, EC 6.3.1.2). Catalysed by glutamine synthetase: FN3523_0157.
2. L-Glutamine <=> Carbamoyl phosphate. 2 ATP + L-Glutamine + HCO3- + H2O <=> 2 ADP + Orthophosphate + L-Glutamate + Carbamoyl phosphate (R00575, EC 6.3.5.5). Catalysed by carbamoyl-phosphate synthase large subunit: FN3523_0021; carbamoyl-phosphate synthase small subunit: FN3523_0022.
3. Carbamoyl phosphate <=> L-Citrulline. Reaction R01398. No gene is listed for this step.
4. L-Citrulline <=> N-(L-Arginino)succinate. Reaction R01954. No gene is listed for this step.
5. N-(L-Arginino)succinate <=> L-Arginine. Reaction R01086. No gene is listed for this step.
6. L-Arginine <=> CO2 + Ammonia. L-Arginine + 2 H2O <=> L-Ornithine + CO2 + 2 Ammonia (R13308, EC 3.5.3.27). Catalysed by arginine dihydrolase: FN3523_0932.

C10-C20 isoprenoid biosynthesis, bacteria (module M00364, partly present)
1. Dimethylallyl diphosphate + Isopentenyl diphosphate <=> Geranyl diphosphate. Dimethylallyl diphosphate + Isopentenyl diphosphate <=> Diphosphate + Geranyl diphosphate (R01658, EC 2.5.1.1). Catalysed by farnesyl diphosphate synthase: FN3523_1537.
2. Geranyl diphosphate + Isopentenyl diphosphate <=> trans,trans-Farnesyl diphosphate. Geranyl diphosphate + Isopentenyl diphosphate <=> Diphosphate + trans,trans-Farnesyl diphosphate (R02003, EC 2.5.1.10). Catalysed by farnesyl diphosphate synthase: FN3523_1537.
3. trans,trans-Farnesyl diphosphate + Isopentenyl diphosphate <=> Geranylgeranyl diphosphate. Reaction R02061. No gene is listed for this step.

dTDP-L-Rha biosynthesis, Glc-1P => dTDP-L-Rha (module M00793, partly present)
1. D-Glucose 1-phosphate <=> dTDP-glucose. dTTP + D-Glucose 1-phosphate <=> Diphosphate + dTDP-glucose (R02328, EC 2.7.7.24). Catalysed by glucose-1-phosphate thymidylyltransferase: FN3523_1478.
2. dTDP-glucose <=> dTDP-4-oxo-6-deoxy-D-glucose. dTDP-glucose <=> dTDP-4-oxo-6-deoxy-D-glucose + H2O (R06513, EC 4.2.1.46). Catalysed by dTDP-glucose 4,6-dehydratase: FN3523_1477.
3. dTDP-4-oxo-6-deoxy-D-glucose <=> dTDP-4-dehydro-beta-L-rhamnose. Reaction R06514. No gene is listed for this step.
4. dTDP-4-dehydro-beta-L-rhamnose <=> dTDP-L-rhamnose. Reaction R02777. No gene is listed for this step.

Further reactions
3-Oxo-OPC8-CoA <=> OPC6-CoA. OPC6-CoA + Acetyl-CoA <=> CoA + 3-Oxo-OPC8-CoA (R07891, EC 2.3.1.16). Catalysed by acetyl-CoA acyltransferase: FN3523_1505.
3-Oxo-OPC6-CoA <=> OPC4-CoA. OPC4-CoA + Acetyl-CoA <=> CoA + 3-Oxo-OPC6-CoA (R07895, EC 2.3.1.16). Catalysed by acetyl-CoA acyltransferase: FN3523_1505.
3-Oxo-OPC4-CoA <=> (+)-7-Isojasmonic acid CoA. (+)-7-Isojasmonic acid CoA + Acetyl-CoA <=> CoA + 3-Oxo-OPC4-CoA (R07899, EC 2.3.1.16). Catalysed by acetyl-CoA acyltransferase: FN3523_1505.
Acetyl-CoA <=> Acetoacetyl-CoA. 2 Acetyl-CoA <=> CoA + Acetoacetyl-CoA (R00238, EC 2.3.1.16). Catalysed by acetyl-CoA acyltransferase: FN3523_1505.
2-Phosphoglycolate <=> Glycolate. 2-Phosphoglycolate + H2O <=> Glycolate + Orthophosphate (R01334, EC 3.1.3.18). Catalysed by phosphoglycolate phosphatase: FN3523_0523.
Glycine <=> L-Serine. 5,10-Methylenetetrahydrofolate + Glycine + H2O <=> Tetrahydrofolate + L-Serine (R00945, EC 2.1.2.1). Catalysed by glycine hydroxymethyltransferase: FN3523_1328.
Glycine <=> Ammonia. Glycine + Tetrahydrofolate + NAD+ <=> 5,10-Methylenetetrahydrofolate + Ammonia + CO2 + NADH + H+ (R01221, EC 1.4.1.27). Catalysed by glycine cleavage system P protein (glycine dehydrogenase) subunit 1: FN3523_0465; glycine cleavage system P protein (glycine dehydrogenase) subunit 2: FN3523_0466; dihydrolipoyl dehydrogenase: FN3523_1553; glycine cleavage system T protein (aminomethyltransferase): FN3523_0463; glycine cleavage system H protein: FN3523_0464, FN3523_1238.
Demethylmenaquinol <=> Menaquinol. Demethylmenaquinol + S-Adenosyl-L-methionine <=> Menaquinol + S-Adenosyl-L-homocysteine (R09736, EC 2.1.1.163). Catalysed by demethylmenaquinone methyltransferase / 2-methoxy-6-polyprenyl-1,4-benzoquinol methylase: FN3523_0420.
D-Fructose 6-phosphate <=> D-Mannose 6-phosphate. D-Mannose 6-phosphate <=> D-Fructose 6-phosphate (R00772, EC 5.3.1.8). Catalysed by mannose-6-phosphate isomerase: FN3523_0373.
D-Mannose 6-phosphate <=> D-Mannose 1-phosphate (R01818, EC 5.4.2.8). Catalysed by phosphomannomutase: FN3523_1475.
D-Mannose 1-phosphate <=> GDP-mannose. GTP + D-Mannose 1-phosphate <=> Diphosphate + GDP-mannose (R00885, EC 2.7.7.13). Catalysed by mannose-1-phosphate guanylyltransferase: FN3523_1476.
Anthraniloyl-CoA <=> 2-Methylquinolin-4-ol. Anthraniloyl-CoA + 2 Malonyl-CoA <=> 2-Methylquinolin-4-ol + 3 CO2 + 3 CoA (R12049, EC 2.3.1.-). Catalysed by acyl carrier protein: FN3523_1404.
Indoleglycerol phosphate <=> Indole. Indoleglycerol phosphate <=> Indole + D-Glyceraldehyde 3-phosphate (R02340, EC 4.2.1.20). Catalysed by tryptophan synthase alpha chain: FN3523_1809; tryptophan synthase beta chain: FN3523_1808.
L-Methionine <=> S-Adenosyl-L-methionine. Orthophosphate + Diphosphate + S-Adenosyl-L-methionine <=> ATP + L-Methionine + H2O (R00177, EC 2.5.1.6). Catalysed by S-adenosylmethionine synthetase: FN3523_1627.
Fe-coproporphyrin III <=> Heme. Fe-coproporphyrin III + 2 S-Adenosyl-L-methionine <=> Heme + 2 CO2 + 2 5'-Deoxyadenosine + 2 L-Methionine (R12002, EC 1.3.98.6). Catalysed by AdoMet-dependent heme synthase: FN3523_1115.
L-Arogenate <=> L-Phenylalanine. L-Arogenate <=> L-Phenylalanine + H2O + CO2 (R00691, EC 4.2.1.51, 4.2.1.91). Catalysed by cyclohexadienyl dehydratase: FN3523_0175; prephenate dehydratase: FN3523_1131.
